RNA degradation - Escherichia coli O157:H7 Xuzhou21 (EHEC)
KEGG pathway elx03018
Organism: Escherichia coli O157:H7 Xuzhou21 (EHEC) (Prokaryotes > Bacteria > Enterobacteria > Escherichia)
Genes are placed on KEGG's reference pathway by orthology. The organism may not use every step.
Class: Genetic Information Processing > Folding, sorting and degradation

Genes:
* CDCO157_3442: dinucleoside polyphosphate hydrolase [K08311; EC 3.6.1.-]
* rne (CDCO157_1397): ribonuclease E [K08300; EC 3.1.26.12]
* CDCO157_4449: ATP-dependent RNA helicase RhlB [K03732; EC 5.6.2.7]
* eno (CDCO157_3394): phosphopyruvate hydratase [K01689; EC 4.2.1.11]
* CDCO157_3786: polynucleotide phosphorylase/polyadenylase [K00962; EC 2.7.7.8]
* CDCO157_0853: ATP-dependent RNA helicase RhlE [K11927; EC 5.6.2.7]
* CDCO157_4841: exoribonuclease R [K12573; EC 3.1.13.1]
* CDCO157_3784: ATP-dependent RNA helicase DeaD [K05592; EC 5.6.2.7]
* CDCO157_4490: ATP-dependent DNA helicase RecQ [K03654; EC 5.6.2.4]
* rho (CDCO157_4452): transcription termination factor Rho [K03628]
* pfkA (CDCO157_4580): 6-phosphofructokinase [K00850; EC 2.7.1.11]
* dnaK (CDCO157_0013): molecular chaperone DnaK [K04043]
* groEL (CDCO157_4809): chaperonin GroEL [K04077; EC 5.6.1.7]
* hfq (CDCO157_4834): RNA-binding protein Hfq [K03666]
* CDCO157_3129: polyphosphate kinase [K00937; EC 2.7.4.1]
* pcnB (CDCO157_0145): poly(A) polymerase I [K00970; EC 2.7.7.19]
